Cardiolipin Biosynthesis CL(i-12:0/a-13:0/i-24:0/a-15:0)[rac] (SMP0408525)

Organism: Mus musculus
Category: Metabolite Pathway / Metabolic

Description:
Cardiolipin (CL) is an important component of the inner mitochondrial membrane where it constitutes about 20% of the total lipid composition. It is essential for the optimal function of numerous enzymes that are involved in mitochondrial energy metabolism (Wikipedia). Cardiolipin biosynthesis occurs mainly in the mitochondria, but there also exists an alternative synthesis route for CDP-diacylglycerol that takes place in the endoplasmic reticulum. This second route may supplement this pathway. All membrane-localized enzymes are coloured dark green in the image. First, dihydroxyacetone phosphate (or glycerone phosphate) from glycolysis is used by the cytosolic enzyme glycerol-3-phosphate dehydrogenase [NAD(+)] to synthesize sn-glycerol 3-phosphate. Second, the mitochondrial outer membrane enzyme glycerol-3-phosphate acyltransferase esterifies an acyl-group to the sn-1 position of sn-glycerol 3-phosphate to form 1-acyl-sn-glycerol 3-phosphate (lysophosphatidic acid or LPA). Third, the enzyme 1-acyl-sn-glycerol-3-phosphate acyltransferase converts LPA into phosphatidic acid (PA or 1,2-diacyl-sn-glycerol 3-phosphate) by esterifying an acyl-group to the sn-2 position of the glycerol backbone. PA is then transferred to the inner mitochondrial membrane to continue cardiolipin synthesis. Fourth, magnesium-dependent phosphatidate cytidylyltransferase catalyzes the conversion of PA into CDP-diacylglycerol. Fifth, CDP-diacylglycerol--glycerol-3-phosphate 3-phosphatidyltransferase synthesizes phosphatidylglycerophosphate (PGP). Sixth, phosphatidylglycerophosphatase and protein-tyrosine phosphatase dephosphorylates PGP to form phosphatidylglycerol (PG). Last, cardiolipin synthase catalyzes the synthesis of cardiolipin by transferring a phosphatidyl group from a second CDP-diacylglycerol to PG. It requires a divalent metal cation cofactor.

References:
PMID 3027100, PMID 3755721, PMID 3015943, PMID 1721057, PMID 16682971, PMID 16141072